ROS detoxification in Achromobacter xylosoxidans A8
Subsystem of AGORA2 Achromobacter xylosoxidans A8, a genome-scale metabolic model of Achromobacter xylosoxidans A8, version 2.01. It holds 3 reactions and 10 genes.

reaction | equation | compartment | EC | gene rule | PMID
SPODM: Superoxide Dismutase | 2 H+ + 2 superoxide → Hydrogen peroxide + O2 | cytosol | 1.15.1.1 | ((g.3268.peg.5339)) or ((g.3268.peg.3541)) or ((g.3268.peg.2233)) | -
THIORDXi: hydrogen peroxide reductase (thioredoxin) | Hydrogen peroxide + Reduced thioredoxin → 2 H2O + Oxidized thioredoxin | cytosol | 1.11.1.7 | g.3268.peg.2535 or g.3268.peg.2128 or g.3268.peg.1848 | -
r0010: Hydrogen-Peroxide:Hydrogen-Peroxide Oxidoreductase Ec:1.11.1.6 | 2 Hydrogen peroxide → 2 H2O + O2 | cytosol | 1.11.1.6 | ((g.3268.peg.6112 or g.3268.peg.3176 or g.3268.peg.173 or g.3268.peg.2385)) or ((g.3268.peg.3176 or g.3268.peg.173 or g.3268.peg.2385 or g.3268.peg.6112)) | -